One subsystem of 2702.164 (emmamglass/bacterialvaginosis_interactions), a genome-scale metabolic model of Gardnerella vaginalis: 3 reactions and 2 genes.
The model file names no subsystems; reactions are grouped by the subsystem or pathway that their identifiers have in BiGG, VMH, KEGG or MetaCyc, so a group may be only a fragment of its pathway.
Identifiers like gvg:HMPREF0421_20336 are KEGG genes, often of other species, which seem to stand in for this genome's matching genes.

- Pyridoxol + NADP <=> Pyridoxal + NADPH + H+ in the cytosol. PYRIDOXINE-4-DEHYDROGENASE-RXN (EC 1.1.1.65), encoded by gvg:HMPREF0421_20336.
- ATP + Pyridoxal <=> ADP + Pyridoxal phosphate + H+ in the cytosol. ATP:pyridoxal 5'-phosphotransferase (EC 2.7.1.35), no gene assigned.
- 4-(Phosphonooxy)-threonine + H2O => 4-Hydroxy-L-threonine + Phosphate in the cytosol. O-Phospho-4-hydroxy-L-threonine phospho-lyase (adding water) (EC 4.2.3.1), encoded by gvh:HMPREF9231_0704.

Genes: gvg:HMPREF0421_20336, gvh:HMPREF9231_0704

Subsystem: Vitamin B6 metabolism